SRR9220658.asm1 (Gibbons-Lab/2021_microbiome_course_data): NAD Metabolism
Organism: an organism or community that the file does not name
5 reactions and 6 genes.
The model file names no subsystems; reactions are grouped by the subsystem or pathway that their identifiers have in BiGG, VMH, KEGG or MetaCyc, so a group may be only a fragment of its pathway.

1. Deamino-NAD+ nucleotidohydrolase (DNADDP), EC 3.6.1.22, 3.6.1.9
   Deamino-NAD+ + H2O -> AMP + 2 H+ + Nicotinate D-ribonucleotide  (cytosol)
   Genes: k141_212_11

2. 5'-nucleotidase (NT5C), EC 3.1.3.-, 3.1.3.5
   H2O + Nicotinate D-ribonucleotide -> Nicotinate D-ribonucleoside + Phosphate  (cytosol)
   Genes: k141_145_255 or k141_167_111 or k141_203_14

3. Nicotinate-mononucleotide adenylyltransferase (NADS2), EC 6.3.5.1
   ATP + Deamino-NAD+ + L-Glutamine + H2O -> AMP + L-Glutamate + H+ + NAD+ + Diphosphate  (cytosol)
   Genes: k141_93_129

4. Nicotinamide ribonucleotide phosphohydrolase (NMNHYD), EC 3.1.3.-, 3.1.3.5
   H2O + NMN -> Phosphate + N Ribosylnicotinamide  (cytosol)
   Genes: k141_145_255 or k141_167_111 or k141_203_14

5. Purine nucleoside phosphorylase (PNP), EC 2.4.2.1
   Phosphate + N Ribosylnicotinamide <-> H+ + Nicotinamide + Alpha-D-Ribose 1-phosphate  (cytosol)
   Genes: k141_168_145

Genes: k141_212_11, k141_93_129, k141_145_255, k141_167_111, k141_203_14, k141_168_145